Organism: Prevotella albensis DSM 11370 = JCM 12258
Category: Metabolite Pathway / Metabolic
Propagated by homology from SMP0000994

## Summary
The biosynthesis of Valine and L-leucine from pyruvic acid starts with pyruvic acid interacting with a hydrogen ion through a acetolactate synthase / acetohydroxybutanoate synthase resulting in a release of a carbon dioxide, a (S)-2-acetolactate. The latter compound then interacts with a hydrogen ion through a NADPH-driven acetohydroxy acid isomeroreductase resulting in the release of a NADP, a (R) 2,3-dihydroxy-3-methylvalerate. The latter compound is then dehydrated by a dihydroxy acid dehydratase resulting in the release of a water molecule an 3-methyl-2-oxovaleric acid. The 3-methyl-2-oxovaleric acid can produce an L-valine by interacting with a L-glutamic acid through a Valine Transaminase resulting in the release of a Oxoglutaric acid and a L-valine. The 3-methyl-2-oxovaleric acid then interacts with an acetyl-CoA and a water molecule through a 2-isopropylmalate synthase resulting in the release of a hydrogen ion, a Coenzyme A and a 2-Isopropylmalic acid. The isopropylimalic acid is then hydrated by interacting with a isopropylmalate isomerase resulting in a 3-isopropylmalate. This compound then interacts with an NAD driven 3-isopropylmalate dehydrogenase resulting in a NADH, a hydrogen ion and a 2-isopropyl-3-oxosuccinate. The latter compound then interacts with hydrogen ion spontaneously resulting in a carbon dioxide and a ketoleucine. The ketoleucine then interacts with a L-glutamic acid through a branched-chain amino-acid aminotransferase resulting in the oxoglutaric acid and L-leucine.

Pathway: Secondary Metabolites: Valine and L-Leucine Biosynthesis from Pyruvate (SMP0454834)